AGORA2 Streptococcus agalactiae MRI Z1 025: Starch and sucrose metabolism
Organism: Streptococcus agalactiae MRI Z1 025
18 reactions and 11 genes.

reaction | equation | compartment | EC | gene rule | PMID
FFSD: beta-fructofuranosidase | Water + Sucrose 6-phosphate => D-Fructose + D-Glucose 6-phosphate | cytosol | 3.2.1.26 | - | -
GLCS1: glycogen synthase (ADPGlc) | ADP alpha-D-glucoside(2-) => ADP + Glycogen + proton | cytosol | 2.4.1.21 | SAG0143_RS116745 | -
GLCP: glycogen phosphorylase | Glycogen + hydrogenphosphate => D-Glucose 1-phosphate | cytosol | - | SAG0143_RS118710 or glgP | -
G16BPSi: 3 phospho D glyceroyl phosphate alpha D glucose 1 phosphate 6 phosphotransferase | 3-Phospho-D-glyceroyl phosphate + D-Glucose 1-phosphate => 3-Phospho-D-glycerate + Alpha-D-Glucose 1,6-bisphosphate | cytosol | - | SAG0143_RS117015 | -
G1PPTi: D Glucose 1 phosphate D glucose 1 phosphate 6 phosphotransferase irreversible | 2 D-Glucose 1-phosphate + proton => Alpha-D-Glucose 1,6-bisphosphate + D-glucose | cytosol | - | WP_001062634.1 | -
S1FBFRCTSLT: Sucrose:sucrose 1F-beta-D-fructosyltransferase | 2 Sucrose <=> 1F-beta-D-Fructosylsucrose + D-glucose | cytosol | - | QOR44_RS01680 or SAG0143_RS115090 | -
MLTP1: Maltodextrin phosphorylase (maltopentaose) | maltopentaose + hydrogenphosphate <=> D-Glucose 1-phosphate + Maltotetraose | cytosol | 2.4.1.1 | glgP or SAG0143_RS118710 | -
MLTP2: Maltodextrin phosphorylase (maltohexaose) | Maltohexaose + hydrogenphosphate <=> D-Glucose 1-phosphate + maltopentaose | cytosol | 2.4.1.1 | glgP or SAG0143_RS118710 | -
MLTP3: Maltodextrin phosphorylase (maltoheptaose) | maltoheptaose + hydrogenphosphate <=> D-Glucose 1-phosphate + Maltohexaose | cytosol | 2.4.1.1 | glgP or SAG0143_RS118710 | -
AMALT4: Amylomaltase (maltohexaose) | Maltose + Maltohexaose => D-glucose + maltoheptaose | cytosol | 2.4.1.25 | SAG0143_RS118705 | -
AMALT3: Amylomaltase (maltopentaose) | Maltose + maltopentaose => D-glucose + Maltohexaose | cytosol | 2.4.1.25 | SAG0143_RS118705 | -
AMALT2: Amylomaltase (maltotetraose) | Maltose + Maltotetraose => D-glucose + maltopentaose | cytosol | 2.4.1.25 | SAG0143_RS118705 | -
MALT6PH: maltose-6-phosphate hydrolase | Water + Maltose 6-phosphate => D-Glucose 6-phosphate + D-glucose | cytosol | 3.2.1.122 | - | -
MLTG1: Maltodextrin Glucosidase (Maltotriose) | Water + maltotriose => D-glucose + Maltose | cytosol | 3.2.1.20 | - | -
AMALT1: Amylomaltase (maltotriose) | Maltose + maltotriose => D-glucose + Maltotetraose | cytosol | 2.4.1.25 | SAG0143_RS118705 | -
PULLe: pullulane hydrolysis by alpha-1,6 pullulanase and alpha-amylase | 399 Water + pullulan (n=1200 repeat units, alpha-1,4 and alph-1,6 bounds) => 400 maltotriose | extracellular space | 3.2.1.41 | - | -
TRE6PH: trehalose-6-phosphate hydrolase | Water + alpha,alpha-Trehalose 6-phosphate => D-Glucose 6-phosphate + D-glucose | cytosol | 3.2.1.93 | SAG0143_RS114030 | -
TREH: Alpha, Alpha-Trehalase | Water + Trehalose => 2 D-glucose | cytosol | 3.2.1.28 | WP_000966723.1 or SAG0143_RS115980 | -

Genes: SAG0143_RS118705, SAG0143_RS117015, WP_001062634.1, SAG0143_RS118710, glgP, SAG0143_RS116745, QOR44_RS01680, SAG0143_RS115090, SAG0143_RS114030, WP_000966723.1, SAG0143_RS115980